Organism: Homo sapiens

Associated metabolites:
TG(20:4(5Z,8Z,11Z,14Z)/22:2(13Z,16Z)/22:2(13Z,16Z)) (PMID 22342675); TG(20:4(5Z,8Z,11Z,14Z)/22:2(13Z,16Z)/22:4(7Z,10Z,13Z,16Z)) (PMID 22342675); TG(20:4(5Z,8Z,11Z,14Z)/22:2(13Z,16Z)/22:5(4Z,7Z,10Z,13Z,16Z)) (PMID 22342675); TG(20:4(5Z,8Z,11Z,14Z)/22:2(13Z,16Z)/18:3(9Z,12Z,15Z)) (PMID 22342675); TG(20:4(5Z,8Z,11Z,14Z)/22:2(13Z,16Z)/18:4(6Z,9Z,12Z,15Z)) (PMID 22342675); TG(20:4(5Z,8Z,11Z,14Z)/22:2(13Z,16Z)/20:4(8Z,11Z,14Z,17Z)) (PMID 22342675); TG(20:4(5Z,8Z,11Z,14Z)/22:2(13Z,16Z)/20:5(5Z,8Z,11Z,14Z,17Z)) (PMID 22342675); TG(20:4(5Z,8Z,11Z,14Z)/22:2(13Z,16Z)/22:5(7Z,10Z,13Z,16Z,19Z)) (PMID 22342675); TG(20:4(5Z,8Z,11Z,14Z)/22:2(13Z,16Z)/22:6(4Z,7Z,10Z,13Z,16Z,19Z)) (PMID 22342675); TG(20:4(5Z,8Z,11Z,14Z)/22:2(13Z,16Z)/O-18:0) (PMID 22342675); TG(20:4(5Z,8Z,11Z,14Z)/22:4(7Z,10Z,13Z,16Z)/20:4(5Z,8Z,11Z,14Z)) (PMID 22342675); TG(20:4(5Z,8Z,11Z,14Z)/22:4(7Z,10Z,13Z,16Z)/22:2(13Z,16Z)) (PMID 22342675); TG(20:4(5Z,8Z,11Z,14Z)/22:4(7Z,10Z,13Z,16Z)/22:4(7Z,10Z,13Z,16Z)) (PMID 22342675); TG(20:4(5Z,8Z,11Z,14Z)/22:4(7Z,10Z,13Z,16Z)/22:5(4Z,7Z,10Z,13Z,16Z)) (PMID 22342675); TG(20:4(5Z,8Z,11Z,14Z)/22:4(7Z,10Z,13Z,16Z)/18:3(9Z,12Z,15Z)) (PMID 22342675); TG(20:4(5Z,8Z,11Z,14Z)/22:4(7Z,10Z,13Z,16Z)/18:4(6Z,9Z,12Z,15Z)) (PMID 22342675); TG(20:4(5Z,8Z,11Z,14Z)/22:4(7Z,10Z,13Z,16Z)/20:4(8Z,11Z,14Z,17Z)) (PMID 22342675); TG(20:4(5Z,8Z,11Z,14Z)/22:4(7Z,10Z,13Z,16Z)/20:5(5Z,8Z,11Z,14Z,17Z)) (PMID 22342675); TG(20:4(5Z,8Z,11Z,14Z)/22:4(7Z,10Z,13Z,16Z)/22:5(7Z,10Z,13Z,16Z,19Z)) (PMID 22342675); TG(20:4(5Z,8Z,11Z,14Z)/22:4(7Z,10Z,13Z,16Z)/22:6(4Z,7Z,10Z,13Z,16Z,19Z)) (PMID 22342675); TG(20:4(5Z,8Z,11Z,14Z)/22:4(7Z,10Z,13Z,16Z)/O-18:0) (PMID 22342675); TG(20:4(5Z,8Z,11Z,14Z)/22:5(4Z,7Z,10Z,13Z,16Z)/20:4(5Z,8Z,11Z,14Z)) (PMID 22342675); TG(20:4(5Z,8Z,11Z,14Z)/22:5(4Z,7Z,10Z,13Z,16Z)/22:2(13Z,16Z)) (PMID 22342675); TG(20:4(5Z,8Z,11Z,14Z)/22:5(4Z,7Z,10Z,13Z,16Z)/22:4(7Z,10Z,13Z,16Z)) (PMID 22342675); TG(20:4(5Z,8Z,11Z,14Z)/22:5(4Z,7Z,10Z,13Z,16Z)/22:5(4Z,7Z,10Z,13Z,16Z)) (PMID 22342675); TG(20:4(5Z,8Z,11Z,14Z)/22:5(4Z,7Z,10Z,13Z,16Z)/18:3(9Z,12Z,15Z)) (PMID 22342675); TG(20:4(5Z,8Z,11Z,14Z)/22:5(4Z,7Z,10Z,13Z,16Z)/18:4(6Z,9Z,12Z,15Z)) (PMID 22342675); TG(20:4(5Z,8Z,11Z,14Z)/22:5(4Z,7Z,10Z,13Z,16Z)/20:4(8Z,11Z,14Z,17Z)) (PMID 22342675); TG(20:4(5Z,8Z,11Z,14Z)/22:5(4Z,7Z,10Z,13Z,16Z)/20:5(5Z,8Z,11Z,14Z,17Z)) (PMID 22342675); TG(20:4(5Z,8Z,11Z,14Z)/22:5(4Z,7Z,10Z,13Z,16Z)/22:5(7Z,10Z,13Z,16Z,19Z)) (PMID 22342675); TG(20:4(5Z,8Z,11Z,14Z)/22:5(4Z,7Z,10Z,13Z,16Z)/22:6(4Z,7Z,10Z,13Z,16Z,19Z)) (PMID 22342675); TG(20:4(5Z,8Z,11Z,14Z)/22:5(4Z,7Z,10Z,13Z,16Z)/O-18:0) (PMID 22342675); TG(20:4(5Z,8Z,11Z,14Z)/18:3(9Z,12Z,15Z)/20:4(5Z,8Z,11Z,14Z)) (PMID 22342675); TG(20:4(5Z,8Z,11Z,14Z)/18:3(9Z,12Z,15Z)/22:2(13Z,16Z)) (PMID 22342675); TG(20:4(5Z,8Z,11Z,14Z)/18:3(9Z,12Z,15Z)/22:4(7Z,10Z,13Z,16Z)) (PMID 22342675); TG(20:4(5Z,8Z,11Z,14Z)/18:3(9Z,12Z,15Z)/22:5(4Z,7Z,10Z,13Z,16Z)) (PMID 22342675); TG(20:4(5Z,8Z,11Z,14Z)/18:3(9Z,12Z,15Z)/18:3(9Z,12Z,15Z)) (PMID 22342675); TG(20:4(5Z,8Z,11Z,14Z)/18:3(9Z,12Z,15Z)/18:4(6Z,9Z,12Z,15Z)) (PMID 22342675); TG(20:4(5Z,8Z,11Z,14Z)/18:3(9Z,12Z,15Z)/20:4(8Z,11Z,14Z,17Z)) (PMID 22342675); TG(20:4(5Z,8Z,11Z,14Z)/18:3(9Z,12Z,15Z)/20:5(5Z,8Z,11Z,14Z,17Z)) (PMID 22342675); TG(20:4(5Z,8Z,11Z,14Z)/18:3(9Z,12Z,15Z)/22:5(7Z,10Z,13Z,16Z,19Z)) (PMID 22342675); TG(20:4(5Z,8Z,11Z,14Z)/18:3(9Z,12Z,15Z)/22:6(4Z,7Z,10Z,13Z,16Z,19Z)) (PMID 22342675); TG(20:4(5Z,8Z,11Z,14Z)/18:3(9Z,12Z,15Z)/O-18:0) (PMID 22342675); TG(20:4(5Z,8Z,11Z,14Z)/18:4(6Z,9Z,12Z,15Z)/20:4(5Z,8Z,11Z,14Z)) (PMID 22342675); TG(20:4(5Z,8Z,11Z,14Z)/18:4(6Z,9Z,12Z,15Z)/22:2(13Z,16Z)) (PMID 22342675); TG(20:4(5Z,8Z,11Z,14Z)/18:4(6Z,9Z,12Z,15Z)/22:4(7Z,10Z,13Z,16Z)) (PMID 22342675); TG(20:4(5Z,8Z,11Z,14Z)/18:4(6Z,9Z,12Z,15Z)/22:5(4Z,7Z,10Z,13Z,16Z)) (PMID 22342675); TG(20:4(5Z,8Z,11Z,14Z)/18:4(6Z,9Z,12Z,15Z)/18:3(9Z,12Z,15Z)) (PMID 22342675); TG(20:4(5Z,8Z,11Z,14Z)/18:4(6Z,9Z,12Z,15Z)/18:4(6Z,9Z,12Z,15Z)) (PMID 22342675); TG(20:4(5Z,8Z,11Z,14Z)/18:4(6Z,9Z,12Z,15Z)/20:4(8Z,11Z,14Z,17Z)) (PMID 22342675); TG(20:4(5Z,8Z,11Z,14Z)/18:4(6Z,9Z,12Z,15Z)/20:5(5Z,8Z,11Z,14Z,17Z)) (PMID 22342675); TG(20:4(5Z,8Z,11Z,14Z)/18:4(6Z,9Z,12Z,15Z)/22:5(7Z,10Z,13Z,16Z,19Z)) (PMID 22342675); TG(20:4(5Z,8Z,11Z,14Z)/18:4(6Z,9Z,12Z,15Z)/22:6(4Z,7Z,10Z,13Z,16Z,19Z)) (PMID 22342675); TG(20:4(5Z,8Z,11Z,14Z)/18:4(6Z,9Z,12Z,15Z)/O-18:0) (PMID 22342675); TG(20:4(5Z,8Z,11Z,14Z)/20:4(8Z,11Z,14Z,17Z)/20:4(5Z,8Z,11Z,14Z)) (PMID 22342675); TG(20:4(5Z,8Z,11Z,14Z)/20:4(8Z,11Z,14Z,17Z)/22:2(13Z,16Z)) (PMID 22342675); TG(20:4(5Z,8Z,11Z,14Z)/20:4(8Z,11Z,14Z,17Z)/22:4(7Z,10Z,13Z,16Z)) (PMID 22342675); TG(20:4(5Z,8Z,11Z,14Z)/20:4(8Z,11Z,14Z,17Z)/22:5(4Z,7Z,10Z,13Z,16Z)) (PMID 22342675); TG(20:4(5Z,8Z,11Z,14Z)/20:4(8Z,11Z,14Z,17Z)/18:3(9Z,12Z,15Z)) (PMID 22342675); TG(20:4(5Z,8Z,11Z,14Z)/20:4(8Z,11Z,14Z,17Z)/18:4(6Z,9Z,12Z,15Z)) (PMID 22342675); TG(20:4(5Z,8Z,11Z,14Z)/20:4(8Z,11Z,14Z,17Z)/20:4(8Z,11Z,14Z,17Z)) (PMID 22342675); TG(20:4(5Z,8Z,11Z,14Z)/20:4(8Z,11Z,14Z,17Z)/20:5(5Z,8Z,11Z,14Z,17Z)) (PMID 22342675); TG(20:4(5Z,8Z,11Z,14Z)/20:4(8Z,11Z,14Z,17Z)/22:5(7Z,10Z,13Z,16Z,19Z)) (PMID 22342675); TG(20:4(5Z,8Z,11Z,14Z)/20:4(8Z,11Z,14Z,17Z)/22:6(4Z,7Z,10Z,13Z,16Z,19Z)) (PMID 22342675); TG(20:4(5Z,8Z,11Z,14Z)/20:4(8Z,11Z,14Z,17Z)/O-18:0) (PMID 22342675); TG(20:4(5Z,8Z,11Z,14Z)/20:5(5Z,8Z,11Z,14Z,17Z)/20:4(5Z,8Z,11Z,14Z)) (PMID 22342675); TG(20:4(5Z,8Z,11Z,14Z)/20:5(5Z,8Z,11Z,14Z,17Z)/22:2(13Z,16Z)) (PMID 22342675); TG(20:4(5Z,8Z,11Z,14Z)/20:5(5Z,8Z,11Z,14Z,17Z)/22:4(7Z,10Z,13Z,16Z)) (PMID 22342675); TG(20:4(5Z,8Z,11Z,14Z)/20:5(5Z,8Z,11Z,14Z,17Z)/22:5(4Z,7Z,10Z,13Z,16Z)) (PMID 22342675); TG(20:4(5Z,8Z,11Z,14Z)/20:5(5Z,8Z,11Z,14Z,17Z)/18:3(9Z,12Z,15Z)) (PMID 22342675); TG(20:4(5Z,8Z,11Z,14Z)/20:5(5Z,8Z,11Z,14Z,17Z)/18:4(6Z,9Z,12Z,15Z)) (PMID 22342675); TG(20:4(5Z,8Z,11Z,14Z)/20:5(5Z,8Z,11Z,14Z,17Z)/20:4(8Z,11Z,14Z,17Z)) (PMID 22342675); TG(20:4(5Z,8Z,11Z,14Z)/20:5(5Z,8Z,11Z,14Z,17Z)/20:5(5Z,8Z,11Z,14Z,17Z)) (PMID 22342675); TG(20:4(5Z,8Z,11Z,14Z)/20:5(5Z,8Z,11Z,14Z,17Z)/22:5(7Z,10Z,13Z,16Z,19Z)) (PMID 22342675); TG(20:4(5Z,8Z,11Z,14Z)/20:5(5Z,8Z,11Z,14Z,17Z)/22:6(4Z,7Z,10Z,13Z,16Z,19Z)) (PMID 22342675); TG(20:4(5Z,8Z,11Z,14Z)/20:5(5Z,8Z,11Z,14Z,17Z)/O-18:0) (PMID 22342675); TG(20:4(5Z,8Z,11Z,14Z)/22:5(7Z,10Z,13Z,16Z,19Z)/20:4(5Z,8Z,11Z,14Z)) (PMID 22342675); TG(20:4(5Z,8Z,11Z,14Z)/22:5(7Z,10Z,13Z,16Z,19Z)/22:2(13Z,16Z)) (PMID 22342675); TG(20:4(5Z,8Z,11Z,14Z)/22:5(7Z,10Z,13Z,16Z,19Z)/22:4(7Z,10Z,13Z,16Z)) (PMID 22342675); TG(20:4(5Z,8Z,11Z,14Z)/22:5(7Z,10Z,13Z,16Z,19Z)/22:5(4Z,7Z,10Z,13Z,16Z)) (PMID 22342675); TG(20:4(5Z,8Z,11Z,14Z)/22:5(7Z,10Z,13Z,16Z,19Z)/18:3(9Z,12Z,15Z)) (PMID 22342675); TG(20:4(5Z,8Z,11Z,14Z)/22:5(7Z,10Z,13Z,16Z,19Z)/18:4(6Z,9Z,12Z,15Z)) (PMID 22342675); TG(20:4(5Z,8Z,11Z,14Z)/22:5(7Z,10Z,13Z,16Z,19Z)/20:4(8Z,11Z,14Z,17Z)) (PMID 22342675); TG(20:4(5Z,8Z,11Z,14Z)/22:5(7Z,10Z,13Z,16Z,19Z)/20:5(5Z,8Z,11Z,14Z,17Z)) (PMID 22342675); TG(20:4(5Z,8Z,11Z,14Z)/22:5(7Z,10Z,13Z,16Z,19Z)/22:5(7Z,10Z,13Z,16Z,19Z)) (PMID 22342675); TG(20:4(5Z,8Z,11Z,14Z)/22:5(7Z,10Z,13Z,16Z,19Z)/22:6(4Z,7Z,10Z,13Z,16Z,19Z)) (PMID 22342675); TG(20:4(5Z,8Z,11Z,14Z)/22:5(7Z,10Z,13Z,16Z,19Z)/O-18:0) (PMID 22342675); TG(20:4(5Z,8Z,11Z,14Z)/22:6(4Z,7Z,10Z,13Z,16Z,19Z)/20:4(5Z,8Z,11Z,14Z)) (PMID 22342675); TG(20:4(5Z,8Z,11Z,14Z)/22:6(4Z,7Z,10Z,13Z,16Z,19Z)/22:2(13Z,16Z)) (PMID 22342675); TG(20:4(5Z,8Z,11Z,14Z)/22:6(4Z,7Z,10Z,13Z,16Z,19Z)/22:4(7Z,10Z,13Z,16Z)) (PMID 22342675); TG(20:4(5Z,8Z,11Z,14Z)/22:6(4Z,7Z,10Z,13Z,16Z,19Z)/22:5(4Z,7Z,10Z,13Z,16Z)) (PMID 22342675); TG(20:4(5Z,8Z,11Z,14Z)/22:6(4Z,7Z,10Z,13Z,16Z,19Z)/18:3(9Z,12Z,15Z)) (PMID 22342675); TG(20:4(5Z,8Z,11Z,14Z)/22:6(4Z,7Z,10Z,13Z,16Z,19Z)/18:4(6Z,9Z,12Z,15Z)) (PMID 22342675); TG(20:4(5Z,8Z,11Z,14Z)/22:6(4Z,7Z,10Z,13Z,16Z,19Z)/20:4(8Z,11Z,14Z,17Z)) (PMID 22342675); TG(20:4(5Z,8Z,11Z,14Z)/22:6(4Z,7Z,10Z,13Z,16Z,19Z)/20:5(5Z,8Z,11Z,14Z,17Z)) (PMID 22342675); TG(20:4(5Z,8Z,11Z,14Z)/22:6(4Z,7Z,10Z,13Z,16Z,19Z)/22:5(7Z,10Z,13Z,16Z,19Z)) (PMID 22342675); TG(20:4(5Z,8Z,11Z,14Z)/22:6(4Z,7Z,10Z,13Z,16Z,19Z)/22:6(4Z,7Z,10Z,13Z,16Z,19Z)) (PMID 22342675); TG(20:4(5Z,8Z,11Z,14Z)/22:6(4Z,7Z,10Z,13Z,16Z,19Z)/O-18:0) (PMID 22342675); TG(20:4(5Z,8Z,11Z,14Z)/O-18:0/20:4(5Z,8Z,11Z,14Z)) (PMID 22342675); TG(20:4(5Z,8Z,11Z,14Z)/O-18:0/22:2(13Z,16Z)) (PMID 22342675); TG(20:4(5Z,8Z,11Z,14Z)/O-18:0/22:4(7Z,10Z,13Z,16Z)) (PMID 22342675); TG(20:4(5Z,8Z,11Z,14Z)/O-18:0/22:5(4Z,7Z,10Z,13Z,16Z)) (PMID 22342675); TG(20:4(5Z,8Z,11Z,14Z)/O-18:0/18:3(9Z,12Z,15Z)) (PMID 22342675); TG(20:4(5Z,8Z,11Z,14Z)/O-18:0/18:4(6Z,9Z,12Z,15Z)) (PMID 22342675); TG(20:4(5Z,8Z,11Z,14Z)/O-18:0/20:4(8Z,11Z,14Z,17Z)) (PMID 22342675); TG(20:4(5Z,8Z,11Z,14Z)/O-18:0/20:5(5Z,8Z,11Z,14Z,17Z)) (PMID 22342675); TG(20:4(5Z,8Z,11Z,14Z)/O-18:0/22:5(7Z,10Z,13Z,16Z,19Z)) (PMID 22342675); TG(20:4(5Z,8Z,11Z,14Z)/O-18:0/22:6(4Z,7Z,10Z,13Z,16Z,19Z)) (PMID 22342675); TG(22:2(13Z,16Z)/14:0/22:2(13Z,16Z)) (PMID 22342675); TG(22:2(13Z,16Z)/14:0/22:4(7Z,10Z,13Z,16Z)) (PMID 22342675); TG(22:2(13Z,16Z)/14:0/22:5(4Z,7Z,10Z,13Z,16Z)) (PMID 22342675); TG(22:2(13Z,16Z)/14:0/18:3(9Z,12Z,15Z)) (PMID 22342675); TG(22:2(13Z,16Z)/14:0/18:4(6Z,9Z,12Z,15Z)) (PMID 22342675); TG(22:2(13Z,16Z)/14:0/20:4(8Z,11Z,14Z,17Z)) (PMID 22342675); TG(22:2(13Z,16Z)/14:0/20:5(5Z,8Z,11Z,14Z,17Z)) (PMID 22342675); TG(22:2(13Z,16Z)/14:0/22:5(7Z,10Z,13Z,16Z,19Z)) (PMID 22342675); TG(22:2(13Z,16Z)/14:0/22:6(4Z,7Z,10Z,13Z,16Z,19Z)) (PMID 22342675); TG(22:2(13Z,16Z)/14:0/O-18:0) (PMID 22342675); TG(22:2(13Z,16Z)/15:0/22:2(13Z,16Z)) (PMID 22342675); TG(22:2(13Z,16Z)/15:0/22:4(7Z,10Z,13Z,16Z)) (PMID 22342675); TG(22:2(13Z,16Z)/15:0/22:5(4Z,7Z,10Z,13Z,16Z)) (PMID 22342675); TG(22:2(13Z,16Z)/15:0/18:3(9Z,12Z,15Z)) (PMID 22342675); TG(22:2(13Z,16Z)/15:0/18:4(6Z,9Z,12Z,15Z)) (PMID 22342675); TG(22:2(13Z,16Z)/15:0/20:4(8Z,11Z,14Z,17Z)) (PMID 22342675); TG(22:2(13Z,16Z)/15:0/20:5(5Z,8Z,11Z,14Z,17Z)) (PMID 22342675); TG(22:2(13Z,16Z)/15:0/22:5(7Z,10Z,13Z,16Z,19Z)) (PMID 22342675); TG(22:2(13Z,16Z)/15:0/22:6(4Z,7Z,10Z,13Z,16Z,19Z)) (PMID 22342675); TG(22:2(13Z,16Z)/15:0/O-18:0) (PMID 22342675); TG(22:2(13Z,16Z)/16:0/22:2(13Z,16Z)) (PMID 22342675); TG(22:2(13Z,16Z)/16:0/22:4(7Z,10Z,13Z,16Z)) (PMID 22342675); TG(22:2(13Z,16Z)/16:0/22:5(4Z,7Z,10Z,13Z,16Z)) (PMID 22342675); TG(22:2(13Z,16Z)/16:0/18:3(9Z,12Z,15Z)) (PMID 22342675); TG(22:2(13Z,16Z)/16:0/18:4(6Z,9Z,12Z,15Z)) (PMID 22342675); TG(22:2(13Z,16Z)/16:0/20:4(8Z,11Z,14Z,17Z)) (PMID 22342675); TG(22:2(13Z,16Z)/16:0/20:5(5Z,8Z,11Z,14Z,17Z)) (PMID 22342675); TG(22:2(13Z,16Z)/16:0/22:5(7Z,10Z,13Z,16Z,19Z)) (PMID 22342675); TG(22:2(13Z,16Z)/16:0/22:6(4Z,7Z,10Z,13Z,16Z,19Z)) (PMID 22342675); TG(22:2(13Z,16Z)/16:0/O-18:0) (PMID 22342675); TG(22:2(13Z,16Z)/18:0/22:2(13Z,16Z)) (PMID 22342675); TG(22:2(13Z,16Z)/18:0/22:4(7Z,10Z,13Z,16Z)) (PMID 22342675); TG(22:2(13Z,16Z)/18:0/22:5(4Z,7Z,10Z,13Z,16Z)) (PMID 22342675); TG(22:2(13Z,16Z)/18:0/18:3(9Z,12Z,15Z)) (PMID 22342675); TG(22:2(13Z,16Z)/18:0/18:4(6Z,9Z,12Z,15Z)) (PMID 22342675); TG(22:2(13Z,16Z)/18:0/20:4(8Z,11Z,14Z,17Z)) (PMID 22342675); TG(22:2(13Z,16Z)/18:0/20:5(5Z,8Z,11Z,14Z,17Z)) (PMID 22342675); TG(22:2(13Z,16Z)/18:0/22:5(7Z,10Z,13Z,16Z,19Z)) (PMID 22342675); TG(22:2(13Z,16Z)/18:0/22:6(4Z,7Z,10Z,13Z,16Z,19Z)) (PMID 22342675); TG(22:2(13Z,16Z)/18:0/O-18:0) (PMID 22342675); TG(22:2(13Z,16Z)/20:0/22:2(13Z,16Z)) (PMID 22342675); TG(22:2(13Z,16Z)/20:0/22:4(7Z,10Z,13Z,16Z)) (PMID 22342675); TG(22:2(13Z,16Z)/20:0/22:5(4Z,7Z,10Z,13Z,16Z)) (PMID 22342675); TG(22:2(13Z,16Z)/20:0/18:3(9Z,12Z,15Z)) (PMID 22342675); TG(22:2(13Z,16Z)/20:0/18:4(6Z,9Z,12Z,15Z)) (PMID 22342675); TG(22:2(13Z,16Z)/20:0/20:4(8Z,11Z,14Z,17Z)) (PMID 22342675); TG(22:2(13Z,16Z)/20:0/20:5(5Z,8Z,11Z,14Z,17Z)) (PMID 22342675); TG(22:2(13Z,16Z)/20:0/22:5(7Z,10Z,13Z,16Z,19Z)) (PMID 22342675); TG(22:2(13Z,16Z)/20:0/22:6(4Z,7Z,10Z,13Z,16Z,19Z)) (PMID 22342675); TG(22:2(13Z,16Z)/20:0/O-18:0) (PMID 22342675); TG(22:2(13Z,16Z)/22:0/22:2(13Z,16Z)) (PMID 22342675); TG(22:2(13Z,16Z)/22:0/22:4(7Z,10Z,13Z,16Z)) (PMID 22342675); TG(22:2(13Z,16Z)/22:0/22:5(4Z,7Z,10Z,13Z,16Z)) (PMID 22342675); TG(22:2(13Z,16Z)/22:0/18:3(9Z,12Z,15Z)) (PMID 22342675); TG(22:2(13Z,16Z)/22:0/18:4(6Z,9Z,12Z,15Z)) (PMID 22342675); TG(22:2(13Z,16Z)/22:0/20:4(8Z,11Z,14Z,17Z)) (PMID 22342675); TG(22:2(13Z,16Z)/22:0/20:5(5Z,8Z,11Z,14Z,17Z)) (PMID 22342675); TG(22:2(13Z,16Z)/22:0/22:5(7Z,10Z,13Z,16Z,19Z)) (PMID 22342675); TG(22:2(13Z,16Z)/22:0/22:6(4Z,7Z,10Z,13Z,16Z,19Z)) (PMID 22342675); TG(22:2(13Z,16Z)/22:0/O-18:0) (PMID 22342675); TG(22:2(13Z,16Z)/24:0/22:2(13Z,16Z)) (PMID 22342675); TG(22:2(13Z,16Z)/24:0/22:4(7Z,10Z,13Z,16Z)) (PMID 22342675); TG(22:2(13Z,16Z)/24:0/22:5(4Z,7Z,10Z,13Z,16Z)) (PMID 22342675); TG(22:2(13Z,16Z)/24:0/18:3(9Z,12Z,15Z)) (PMID 22342675); TG(22:2(13Z,16Z)/24:0/18:4(6Z,9Z,12Z,15Z)) (PMID 22342675); TG(22:2(13Z,16Z)/24:0/20:4(8Z,11Z,14Z,17Z)) (PMID 22342675); TG(22:2(13Z,16Z)/24:0/20:5(5Z,8Z,11Z,14Z,17Z)) (PMID 22342675); TG(22:2(13Z,16Z)/24:0/22:5(7Z,10Z,13Z,16Z,19Z)) (PMID 22342675); TG(22:2(13Z,16Z)/24:0/22:6(4Z,7Z,10Z,13Z,16Z,19Z)) (PMID 22342675); TG(22:2(13Z,16Z)/24:0/O-18:0) (PMID 22342675); TG(22:2(13Z,16Z)/14:1(9Z)/22:2(13Z,16Z)) (PMID 22342675); TG(22:2(13Z,16Z)/14:1(9Z)/22:4(7Z,10Z,13Z,16Z)) (PMID 22342675); TG(22:2(13Z,16Z)/14:1(9Z)/22:5(4Z,7Z,10Z,13Z,16Z)) (PMID 22342675); TG(22:2(13Z,16Z)/14:1(9Z)/18:3(9Z,12Z,15Z)) (PMID 22342675); TG(22:2(13Z,16Z)/14:1(9Z)/18:4(6Z,9Z,12Z,15Z)) (PMID 22342675); TG(22:2(13Z,16Z)/14:1(9Z)/20:4(8Z,11Z,14Z,17Z)) (PMID 22342675); TG(22:2(13Z,16Z)/14:1(9Z)/20:5(5Z,8Z,11Z,14Z,17Z)) (PMID 22342675); TG(22:2(13Z,16Z)/14:1(9Z)/22:5(7Z,10Z,13Z,16Z,19Z)) (PMID 22342675); TG(22:2(13Z,16Z)/14:1(9Z)/22:6(4Z,7Z,10Z,13Z,16Z,19Z)) (PMID 22342675); TG(22:2(13Z,16Z)/14:1(9Z)/O-18:0) (PMID 22342675); TG(22:2(13Z,16Z)/16:1(9Z)/22:2(13Z,16Z)) (PMID 22342675); TG(22:2(13Z,16Z)/16:1(9Z)/22:4(7Z,10Z,13Z,16Z)) (PMID 22342675); TG(22:2(13Z,16Z)/16:1(9Z)/22:5(4Z,7Z,10Z,13Z,16Z)) (PMID 22342675); TG(22:2(13Z,16Z)/16:1(9Z)/18:3(9Z,12Z,15Z)) (PMID 22342675); TG(22:2(13Z,16Z)/16:1(9Z)/18:4(6Z,9Z,12Z,15Z)) (PMID 22342675); TG(22:2(13Z,16Z)/16:1(9Z)/20:4(8Z,11Z,14Z,17Z)) (PMID 22342675); TG(22:2(13Z,16Z)/16:1(9Z)/20:5(5Z,8Z,11Z,14Z,17Z)) (PMID 22342675); TG(22:2(13Z,16Z)/16:1(9Z)/22:5(7Z,10Z,13Z,16Z,19Z)) (PMID 22342675); TG(22:2(13Z,16Z)/16:1(9Z)/22:6(4Z,7Z,10Z,13Z,16Z,19Z)) (PMID 22342675); TG(22:2(13Z,16Z)/16:1(9Z)/O-18:0) (PMID 22342675); TG(22:2(13Z,16Z)/18:1(11Z)/22:2(13Z,16Z)) (PMID 22342675); TG(22:2(13Z,16Z)/18:1(11Z)/22:4(7Z,10Z,13Z,16Z)) (PMID 22342675); TG(22:2(13Z,16Z)/18:1(11Z)/22:5(4Z,7Z,10Z,13Z,16Z)) (PMID 22342675); TG(22:2(13Z,16Z)/18:1(11Z)/18:3(9Z,12Z,15Z)) (PMID 22342675); TG(22:2(13Z,16Z)/18:1(11Z)/18:4(6Z,9Z,12Z,15Z)) (PMID 22342675); TG(22:2(13Z,16Z)/18:1(11Z)/20:4(8Z,11Z,14Z,17Z)) (PMID 22342675); TG(22:2(13Z,16Z)/18:1(11Z)/20:5(5Z,8Z,11Z,14Z,17Z)) (PMID 22342675); TG(22:2(13Z,16Z)/18:1(11Z)/22:5(7Z,10Z,13Z,16Z,19Z)) (PMID 22342675); TG(22:2(13Z,16Z)/18:1(11Z)/22:6(4Z,7Z,10Z,13Z,16Z,19Z)) (PMID 22342675); TG(22:2(13Z,16Z)/18:1(11Z)/O-18:0) (PMID 22342675); TG(22:2(13Z,16Z)/18:1(9Z)/22:2(13Z,16Z)) (PMID 22342675); TG(22:2(13Z,16Z)/18:1(9Z)/22:4(7Z,10Z,13Z,16Z)) (PMID 22342675); TG(22:2(13Z,16Z)/18:1(9Z)/22:5(4Z,7Z,10Z,13Z,16Z)) (PMID 22342675); TG(22:2(13Z,16Z)/18:1(9Z)/18:3(9Z,12Z,15Z)) (PMID 22342675); TG(22:2(13Z,16Z)/18:1(9Z)/18:4(6Z,9Z,12Z,15Z)) (PMID 22342675); TG(22:2(13Z,16Z)/18:1(9Z)/20:4(8Z,11Z,14Z,17Z)) (PMID 22342675); TG(22:2(13Z,16Z)/18:1(9Z)/20:5(5Z,8Z,11Z,14Z,17Z)) (PMID 22342675); TG(22:2(13Z,16Z)/18:1(9Z)/22:5(7Z,10Z,13Z,16Z,19Z)) (PMID 22342675); TG(22:2(13Z,16Z)/18:1(9Z)/22:6(4Z,7Z,10Z,13Z,16Z,19Z)) (PMID 22342675); TG(22:2(13Z,16Z)/18:1(9Z)/O-18:0) (PMID 22342675); TG(22:2(13Z,16Z)/20:1(11Z)/22:2(13Z,16Z)) (PMID 22342675); TG(22:2(13Z,16Z)/20:1(11Z)/22:4(7Z,10Z,13Z,16Z)) (PMID 22342675); TG(22:2(13Z,16Z)/20:1(11Z)/22:5(4Z,7Z,10Z,13Z,16Z)) (PMID 22342675); TG(22:2(13Z,16Z)/20:1(11Z)/18:3(9Z,12Z,15Z)) (PMID 22342675); TG(22:2(13Z,16Z)/20:1(11Z)/18:4(6Z,9Z,12Z,15Z)) (PMID 22342675); TG(22:2(13Z,16Z)/20:1(11Z)/20:4(8Z,11Z,14Z,17Z)) (PMID 22342675); TG(22:2(13Z,16Z)/20:1(11Z)/20:5(5Z,8Z,11Z,14Z,17Z)) (PMID 22342675); TG(22:2(13Z,16Z)/20:1(11Z)/22:5(7Z,10Z,13Z,16Z,19Z)) (PMID 22342675); TG(22:2(13Z,16Z)/20:1(11Z)/22:6(4Z,7Z,10Z,13Z,16Z,19Z)) (PMID 22342675); TG(22:2(13Z,16Z)/20:1(11Z)/O-18:0) (PMID 22342675); TG(22:2(13Z,16Z)/20:3(5Z,8Z,11Z)/22:2(13Z,16Z)) (PMID 22342675); TG(22:2(13Z,16Z)/20:3(5Z,8Z,11Z)/22:4(7Z,10Z,13Z,16Z)) (PMID 22342675); TG(22:2(13Z,16Z)/20:3(5Z,8Z,11Z)/22:5(4Z,7Z,10Z,13Z,16Z)) (PMID 22342675); TG(22:2(13Z,16Z)/20:3(5Z,8Z,11Z)/18:3(9Z,12Z,15Z)) (PMID 22342675); TG(22:2(13Z,16Z)/20:3(5Z,8Z,11Z)/18:4(6Z,9Z,12Z,15Z)) (PMID 22342675); TG(22:2(13Z,16Z)/20:3(5Z,8Z,11Z)/20:4(8Z,11Z,14Z,17Z)) (PMID 22342675); TG(22:2(13Z,16Z)/20:3(5Z,8Z,11Z)/20:5(5Z,8Z,11Z,14Z,17Z)) (PMID 22342675); TG(22:2(13Z,16Z)/20:3(5Z,8Z,11Z)/22:5(7Z,10Z,13Z,16Z,19Z)) (PMID 22342675); TG(22:2(13Z,16Z)/20:3(5Z,8Z,11Z)/22:6(4Z,7Z,10Z,13Z,16Z,19Z)) (PMID 22342675); TG(22:2(13Z,16Z)/20:3(5Z,8Z,11Z)/O-18:0) (PMID 22342675); TG(22:2(13Z,16Z)/22:1(13Z)/22:2(13Z,16Z)) (PMID 22342675); TG(22:2(13Z,16Z)/22:1(13Z)/22:4(7Z,10Z,13Z,16Z)) (PMID 22342675); TG(22:2(13Z,16Z)/22:1(13Z)/22:5(4Z,7Z,10Z,13Z,16Z)) (PMID 22342675); TG(22:2(13Z,16Z)/22:1(13Z)/18:3(9Z,12Z,15Z)) (PMID 22342675); TG(22:2(13Z,16Z)/22:1(13Z)/18:4(6Z,9Z,12Z,15Z)) (PMID 22342675); TG(22:2(13Z,16Z)/22:1(13Z)/20:4(8Z,11Z,14Z,17Z)) (PMID 22342675); TG(22:2(13Z,16Z)/22:1(13Z)/20:5(5Z,8Z,11Z,14Z,17Z)) (PMID 22342675); TG(22:2(13Z,16Z)/22:1(13Z)/22:5(7Z,10Z,13Z,16Z,19Z)) (PMID 22342675); TG(22:2(13Z,16Z)/22:1(13Z)/22:6(4Z,7Z,10Z,13Z,16Z,19Z)) (PMID 22342675); TG(22:2(13Z,16Z)/22:1(13Z)/O-18:0) (PMID 22342675); TG(22:2(13Z,16Z)/24:1(15Z)/22:2(13Z,16Z)) (PMID 22342675); TG(22:2(13Z,16Z)/24:1(15Z)/22:4(7Z,10Z,13Z,16Z)) (PMID 22342675); TG(22:2(13Z,16Z)/24:1(15Z)/22:5(4Z,7Z,10Z,13Z,16Z)) (PMID 22342675); TG(22:2(13Z,16Z)/24:1(15Z)/18:3(9Z,12Z,15Z)) (PMID 22342675); TG(22:2(13Z,16Z)/24:1(15Z)/18:4(6Z,9Z,12Z,15Z)) (PMID 22342675); TG(22:2(13Z,16Z)/24:1(15Z)/20:4(8Z,11Z,14Z,17Z)) (PMID 22342675); TG(22:2(13Z,16Z)/24:1(15Z)/20:5(5Z,8Z,11Z,14Z,17Z)) (PMID 22342675); TG(22:2(13Z,16Z)/24:1(15Z)/22:5(7Z,10Z,13Z,16Z,19Z)) (PMID 22342675); TG(22:2(13Z,16Z)/24:1(15Z)/22:6(4Z,7Z,10Z,13Z,16Z,19Z)) (PMID 22342675); TG(22:2(13Z,16Z)/24:1(15Z)/O-18:0) (PMID 22342675); TG(22:2(13Z,16Z)/18:2(9Z,12Z)/22:2(13Z,16Z)) (PMID 22342675); TG(22:2(13Z,16Z)/18:2(9Z,12Z)/22:4(7Z,10Z,13Z,16Z)) (PMID 22342675); TG(22:2(13Z,16Z)/18:2(9Z,12Z)/22:5(4Z,7Z,10Z,13Z,16Z)) (PMID 22342675); TG(22:2(13Z,16Z)/18:2(9Z,12Z)/18:3(9Z,12Z,15Z)) (PMID 22342675); TG(22:2(13Z,16Z)/18:2(9Z,12Z)/18:4(6Z,9Z,12Z,15Z)) (PMID 22342675); TG(22:2(13Z,16Z)/18:2(9Z,12Z)/20:4(8Z,11Z,14Z,17Z)) (PMID 22342675); TG(22:2(13Z,16Z)/18:2(9Z,12Z)/20:5(5Z,8Z,11Z,14Z,17Z)) (PMID 22342675); TG(22:2(13Z,16Z)/18:2(9Z,12Z)/22:5(7Z,10Z,13Z,16Z,19Z)) (PMID 22342675); TG(22:2(13Z,16Z)/18:2(9Z,12Z)/22:6(4Z,7Z,10Z,13Z,16Z,19Z)) (PMID 22342675); TG(22:2(13Z,16Z)/18:2(9Z,12Z)/O-18:0) (PMID 22342675); TG(22:2(13Z,16Z)/18:3(6Z,9Z,12Z)/22:2(13Z,16Z)) (PMID 22342675); TG(22:2(13Z,16Z)/18:3(6Z,9Z,12Z)/22:4(7Z,10Z,13Z,16Z)) (PMID 22342675); TG(22:2(13Z,16Z)/18:3(6Z,9Z,12Z)/22:5(4Z,7Z,10Z,13Z,16Z)) (PMID 22342675); TG(22:2(13Z,16Z)/18:3(6Z,9Z,12Z)/18:3(9Z,12Z,15Z)) (PMID 22342675); TG(22:2(13Z,16Z)/18:3(6Z,9Z,12Z)/18:4(6Z,9Z,12Z,15Z)) (PMID 22342675); TG(22:2(13Z,16Z)/18:3(6Z,9Z,12Z)/20:4(8Z,11Z,14Z,17Z)) (PMID 22342675); TG(22:2(13Z,16Z)/18:3(6Z,9Z,12Z)/20:5(5Z,8Z,11Z,14Z,17Z)) (PMID 22342675); TG(22:2(13Z,16Z)/18:3(6Z,9Z,12Z)/22:5(7Z,10Z,13Z,16Z,19Z)) (PMID 22342675); TG(22:2(13Z,16Z)/18:3(6Z,9Z,12Z)/22:6(4Z,7Z,10Z,13Z,16Z,19Z)) (PMID 22342675); TG(22:2(13Z,16Z)/18:3(6Z,9Z,12Z)/O-18:0) (PMID 22342675); TG(22:2(13Z,16Z)/20:2n6/22:2(13Z,16Z)) (PMID 22342675); TG(22:2(13Z,16Z)/20:2n6/22:4(7Z,10Z,13Z,16Z)) (PMID 22342675); TG(22:2(13Z,16Z)/20:2n6/22:5(4Z,7Z,10Z,13Z,16Z)) (PMID 22342675); TG(22:2(13Z,16Z)/20:2n6/18:3(9Z,12Z,15Z)) (PMID 22342675); TG(22:2(13Z,16Z)/20:2n6/18:4(6Z,9Z,12Z,15Z)) (PMID 22342675); TG(22:2(13Z,16Z)/20:2n6/20:4(8Z,11Z,14Z,17Z)) (PMID 22342675); TG(22:2(13Z,16Z)/20:2n6/20:5(5Z,8Z,11Z,14Z,17Z)) (PMID 22342675); TG(22:2(13Z,16Z)/20:2n6/22:5(7Z,10Z,13Z,16Z,19Z)) (PMID 22342675); TG(22:2(13Z,16Z)/20:2n6/22:6(4Z,7Z,10Z,13Z,16Z,19Z)) (PMID 22342675); TG(22:2(13Z,16Z)/20:2n6/O-18:0) (PMID 22342675); TG(22:2(13Z,16Z)/20:3n6/22:2(13Z,16Z)) (PMID 22342675); TG(22:2(13Z,16Z)/20:3n6/22:4(7Z,10Z,13Z,16Z)) (PMID 22342675); TG(22:2(13Z,16Z)/20:3n6/22:5(4Z,7Z,10Z,13Z,16Z)) (PMID 22342675); TG(22:2(13Z,16Z)/20:3n6/18:3(9Z,12Z,15Z)) (PMID 22342675); TG(22:2(13Z,16Z)/20:3n6/18:4(6Z,9Z,12Z,15Z)) (PMID 22342675); TG(22:2(13Z,16Z)/20:3n6/20:4(8Z,11Z,14Z,17Z)) (PMID 22342675); TG(22:2(13Z,16Z)/20:3n6/20:5(5Z,8Z,11Z,14Z,17Z)) (PMID 22342675); TG(22:2(13Z,16Z)/20:3n6/22:5(7Z,10Z,13Z,16Z,19Z)) (PMID 22342675); TG(22:2(13Z,16Z)/20:3n6/22:6(4Z,7Z,10Z,13Z,16Z,19Z)) (PMID 22342675); TG(22:2(13Z,16Z)/20:3n6/O-18:0) (PMID 22342675); TG(22:2(13Z,16Z)/20:4(5Z,8Z,11Z,14Z)/22:2(13Z,16Z)) (PMID 22342675); TG(22:2(13Z,16Z)/20:4(5Z,8Z,11Z,14Z)/22:4(7Z,10Z,13Z,16Z)) (PMID 22342675); TG(22:2(13Z,16Z)/20:4(5Z,8Z,11Z,14Z)/22:5(4Z,7Z,10Z,13Z,16Z)) (PMID 22342675); TG(22:2(13Z,16Z)/20:4(5Z,8Z,11Z,14Z)/18:3(9Z,12Z,15Z)) (PMID 22342675); TG(22:2(13Z,16Z)/20:4(5Z,8Z,11Z,14Z)/18:4(6Z,9Z,12Z,15Z)) (PMID 22342675); TG(22:2(13Z,16Z)/20:4(5Z,8Z,11Z,14Z)/20:4(8Z,11Z,14Z,17Z)) (PMID 22342675); TG(22:2(13Z,16Z)/20:4(5Z,8Z,11Z,14Z)/20:5(5Z,8Z,11Z,14Z,17Z)) (PMID 22342675); TG(22:2(13Z,16Z)/20:4(5Z,8Z,11Z,14Z)/22:5(7Z,10Z,13Z,16Z,19Z)) (PMID 22342675); TG(22:2(13Z,16Z)/20:4(5Z,8Z,11Z,14Z)/22:6(4Z,7Z,10Z,13Z,16Z,19Z)) (PMID 22342675); TG(22:2(13Z,16Z)/20:4(5Z,8Z,11Z,14Z)/O-18:0) (PMID 22342675); TG(22:2(13Z,16Z)/22:2(13Z,16Z)/22:2(13Z,16Z)) (PMID 22342675); TG(22:2(13Z,16Z)/22:2(13Z,16Z)/22:4(7Z,10Z,13Z,16Z)) (PMID 22342675); TG(22:2(13Z,16Z)/22:2(13Z,16Z)/22:5(4Z,7Z,10Z,13Z,16Z)) (PMID 22342675); TG(22:2(13Z,16Z)/22:2(13Z,16Z)/18:3(9Z,12Z,15Z)) (PMID 22342675); TG(22:2(13Z,16Z)/22:2(13Z,16Z)/18:4(6Z,9Z,12Z,15Z)) (PMID 22342675); TG(22:2(13Z,16Z)/22:2(13Z,16Z)/20:4(8Z,11Z,14Z,17Z)) (PMID 22342675); TG(22:2(13Z,16Z)/22:2(13Z,16Z)/20:5(5Z,8Z,11Z,14Z,17Z)) (PMID 22342675); TG(22:2(13Z,16Z)/22:2(13Z,16Z)/22:5(7Z,10Z,13Z,16Z,19Z)) (PMID 22342675); TG(22:2(13Z,16Z)/22:2(13Z,16Z)/22:6(4Z,7Z,10Z,13Z,16Z,19Z)) (PMID 22342675); TG(22:2(13Z,16Z)/22:2(13Z,16Z)/O-18:0) (PMID 22342675); TG(22:2(13Z,16Z)/22:4(7Z,10Z,13Z,16Z)/22:2(13Z,16Z)) (PMID 22342675); TG(22:2(13Z,16Z)/22:4(7Z,10Z,13Z,16Z)/22:4(7Z,10Z,13Z,16Z)) (PMID 22342675)

Protein: Apolipoprotein B-100 (gene APOB, UniProt P04114, HMDBP02081, locus 2p24-p23); also called Apo B-100, Apo B-48, Apolipoprotein B-48 (part 31 of 36)